Xenobiotic tolerance in an organism or community that the file does not name
Subsystem of SRR9206319.asm1 (Gibbons-Lab/2021_microbiome_course_data), a genome-scale metabolic model of an organism or community that the file does not name. It holds 11 reactions and 4 genes.
The model file names no subsystems; reactions are grouped by the subsystem or pathway that their identifiers have in BiGG, VMH, KEGG or MetaCyc, so a group may be only a fragment of its pathway.

- H+ + 2 NADPH + 2 4 6 Trinitrotoluene → 4 Hydroxylamino 2 6 dinitrotoluene + H2O + 2 NADP+ in the cytosol. TNT nitroreductase 4 Hydroxylamino 2 6 dinitrotoluene, encoded by k141_367_30.
- 4 Hydroxylamino 2 6 dinitrotoluene + 2 4 6 trinitrotoluene Meisenheimer dihydride complex → N N bis 3 5 dinitrotolyl amine + H2O + Nitrite in the cytosol. 2 4 6 dinitrotoluene meisenheimer dihydrideTNT derived hydroxylamines condensation, spontaneous (no gene).
- N N bis 3 5 dinitrotolyl amine [cytosol] + H+ [periplasm] → N N bis 3 5 dinitrotolyl amine [extracellular space] + H+ [cytosol]. N N bis 3 5 dinitrotolyl  amine extrusion pump, encoded by k141_370_38 and k141_51_4 and k141_51_5.
- H+ + 2 NADH + 2 4 6 Trinitrotoluene → 4 Hydroxylamino 2 6 dinitrotoluene + H2O + 2 NAD+ in the cytosol. TNT nitroreductase 4 Hydroxylamino 2 6 dinitrotoluene, encoded by k141_367_30.
- H+ + 2 NADPH + 2 4 6 Trinitrotoluene → 2 Hydroxylamino 4 6 dinitrotoluene + H2O + 2 NADP+ in the cytosol. TNT nitroreductase 2 Hydroxylamino 4 6 dinitrotoluene, encoded by k141_367_30.
- 2 Hydroxylamino 4 6 dinitrotoluene + 2 4 6 trinitrotoluene Meisenheimer dihydride complex → N 2 methyl 3 5 dinitrophenyl 4 methyl 3 5 dinitroaniline + H2O + Nitrite in the cytosol. 2 4 6 dinitrotoluene meisenheimer dihydrideTNT derived hydroxylamines condensation, spontaneous (no gene).
- N 2 methyl 3 5 dinitrophenyl 4 methyl 3 5 dinitroaniline [cytosol] + H+ [periplasm] → N 2 methyl 3 5 dinitrophenyl 4 methyl 3 5 dinitroaniline [extracellular space] + H+ [cytosol]. N  2 methyl 3 5 dinitrophenyl  4 methyl 3 5 dinitroaniline extrusion pump, encoded by k141_370_38 and k141_51_4 and k141_51_5.
- H+ + 2 NADH + 2 4 6 Trinitrotoluene → 2 Hydroxylamino 4 6 dinitrotoluene + H2O + 2 NAD+ in the cytosol. TNT nitroreductase 2 Hydroxylamino 4 6 dinitrotoluene, encoded by k141_367_30.
- H+ + NADPH + 2 2 4 6 Trinitrotoluene → NADP+ + 2 2 4 6 Trinitrotoluene Meisenheimer monohydride complex in the cytosol. TNT nitroreductase Meisenheimer monohydride complex forming, no gene assigned.
- H+ + NADPH + 2 2 4 6 Trinitrotoluene Meisenheimer monohydride complex → NADP+ + 2 2 4 6 trinitrotoluene Meisenheimer dihydride complex in the cytosol. TNT nitroreductase Meisenheimer dihydride complex forming, no gene assigned.
- H+ [periplasm] + 2 4 6 Trinitrotoluene [cytosol] → H+ [cytosol] + 2 4 6 Trinitrotoluene [extracellular space]. 2 4 6 trinitrotoluene extrusion pump, encoded by k141_370_38 and k141_51_4 and k141_51_5.